# Glycerolipid metabolism - Histophilus somni 129PT
KEGG pathway hso00561
Organism: Histophilus somni 129PT (Prokaryotes > Bacteria > other Gammaproteobacteria > Histophilus)
Derived from the reference map by orthology, which does not show that the pathway is active here.
Class: Metabolism > Lipid metabolism

[Reactions]
- sn-Glycerol 3-phosphate => 1-Acyl-sn-glycerol 3-phosphate. sn-Glycerol 3-phosphate + Acyl-CoA <=> 1-Acyl-sn-glycerol 3-phosphate + CoA (R00851, EC 2.3.1.15). Catalysed by glycerol-3-phosphate O-acyltransferase: plsB (HS_0385).
- 1-Acyl-sn-glycerol 3-phosphate => Phosphatidate. Phosphatidate + CoA <=> 1-Acyl-sn-glycerol 3-phosphate + Acyl-CoA (R02241, EC 2.3.1.51). Catalysed by 1-acyl-sn-glycerol-3-phosphate acyltransferase: plsC (HS_0499).
- Acyl phosphate + sn-Glycerol 3-phosphate => 1-Acyl-sn-glycerol 3-phosphate. Acyl phosphate + sn-Glycerol 3-phosphate <=> 1-Acyl-sn-glycerol 3-phosphate + Orthophosphate (R12241, EC 2.3.1.275). Catalysed by acyl phosphate:glycerol-3-phosphate acyltransferase: HS_1297.
- 1,2-Diacyl-sn-glycerol => Phosphatidate. ATP + 1,2-Diacyl-sn-glycerol <=> ADP + Phosphatidate (R02240, EC 2.7.1.107). Catalysed by diacylglycerol kinase (ATP): dgkA (HS_0096).
- D-Glycerate => 2-Phospho-D-glycerate. D-Glycerate + ATP <=> 2-Phospho-D-glycerate + ADP (R08572, EC 2.7.1.165). Catalysed by glycerate 2-kinase: glxK (HS_1524).
